Agrobacterium_tumefaciens_str._C58_SEED_model (yw595/SEED): genome-scale metabolic model of Agrobacterium fabrum str. C58
File Seed176299.3.xml in the GitHub repository yw595/SEED.

The model has 1357 reactions, 1292 metabolites and 1154 genes. Metabolites by compartment: cytosol 1109, extracellular 183.

Subsystems (reactions, genes):
- Reactions with no subsystem: 635, 504
- Exchange and demand reactions: 92, 0
- Fatty Acid Biosynthesis FASII: 40, 20
- Purine conversions: 32, 22
- pyrimidine conversions: 31, 22
- Coenzyme B12 biosynthesis: 26, 16
- Methionine Biosynthesis: 20, 23
- Folate Biosynthesis: 18, 13
- TCA Cycle: 16, 19
- Branched-Chain Amino Acid Biosynthesis: 13, 13
- Heme and Siroheme Biosynthesis: 12, 11
- De Novo Purine Biosynthesis: 11, 13
- KDO2-Lipid A biosynthesis: 10, 10
- NAD and NADP cofactor biosynthesis global: 10, 9
- Coenzyme A Biosynthesis: 10, 8
- Arginine Biosynthesis: 9, 9
- Pyridoxin (Vitamin B6) Biosynthesis: 9, 7
- Mevalonate Branch of Isoprenoid Biosynthesis: 9, 6
- Inositol catabolism: 9, 16
- Leucine Degradation and HMG-CoA Metabolism: 9, 10
- Tryptophan synthesis: 9, 7
- Isoleucine degradation: 8, 13
- Valine degradation: 8, 13
- Riboflavin, FMN and FAD metabolism: 8, 7
- Glutamine, Glutamate, Aspartate and Asparagine Biosynthesis: 8, 13
- Histidine Biosynthesis: 8, 10
- n-Phenylalkanoic acid degradation: 8, 10
- Formaldehyde assimilation: Ribulose monophosphate pathway: 8, 9
- Common Pathway For Synthesis of Aromatic Compounds (DAHP synthase to chorismate): 7, 11
- Pterin biosynthesis: 7, 3
- Inorganic Sulfur Assimilation: 7, 6
- Ubiquinone Biosynthesis: 7, 10
- Pyruvate metabolism I: anaplerotic reactions, PEP: 7, 7
- Thiamin biosynthesis: 7, 8
- Ribitol, Xylitol, Arabitol, Mannitol and Sorbitol utilization: 6, 8
- Glycolysis and Gluconeogenesis: 6, 6
- Glycerol and Glycerol-3-phosphate Uptake and Utilization: 6, 11
- Deoxyribose and Deoxynucleoside Catabolism: 6, 10
- Lysine Biosynthesis DAP Pathway: 6, 13
- Pentose phosphate pathway: 5, 7
- Proline, 4-hydroxyproline uptake and utilization: 5, 4
- Glycolate, glyoxylate interconversions: 5, 2
- Cobalamin synthesis: 5, 5
- Histidine Degradation: 5, 6
- Phenylalanine and Tyrosine Branches from Chorismate: 5, 3
- D-Galacturonate Utilization: 5, 8
- Protocatechuate branch of beta-ketoadipate pathway: 4, 7
- Sialic Acid Metabolism: 4, 3
- Pyruvate metabolism II: acetyl-CoA, acetogenesis from pyruvate: 4, 13
- Aromatic amino acid degradation: 4, 5
- dTDP-rhamnose synthesis: 4, 6
- D-gluconate and ketogluconates metabolism: 4, 6
- Proline Synthesis: 4, 4
- Polyamine Metabolism: 4, 3
- Methylglyoxal Metabolism: 4, 7
- D-galactarate, D-glucarate and D-glycerate catabolism: 4, 7
- Pyrimidine utilization: 4, 2
- Sucrose Metabolism: 4, 4
- Pyruvate Alanine Serine Interconversions: 4, 6
- Biotin biosynthesis: 4, 4
- Threonine and Homoserine Biosynthesis: 4, 5
- Acetyl-CoA fermentation to Butyrate: 3, 3
- Butanol Biosynthesis: 3, 5
- Chitin and N-acetylglucosamine utilization: 3, 3
- Sucrose utilization: 3, 2
- Entner-Doudoroff Pathway: 3, 7
- Arginine and Ornithine Degradation: 3, 8
- Isoprenoid Biosynthesis: 3, 2
- Serine Biosynthesis: 3, 12
- Mannose Metabolism: 3, 4
- Glycine cleavage system: 3, 4
- L-rhamnose utilization: 3, 3
- Choline and Betaine Uptake and Betaine Biosynthesis: 3, 2
- Catechol branch of beta-ketoadipate pathway: 3, 7
- Propionyl-CoA to Succinyl-CoA Module: 3, 3
- Macromolecule biosynthesis: 3, 112
- Acetoin, butanediol metabolism: 2, 1
- Lactose and Galactose Uptake and Utilization: 2, 2
- Xylose utilization: 2, 2
- D-galactonate catabolism: 2, 3
- Methylcitrate cycle: 2, 1
- Protection from Reactive Oxygen Species: 2, 5
- Glyoxylate bypass: 2, 2
- Alanine biosynthesis: 2, 3
- D-ribose utilization: 2, 6
- Carotenoids: 2, 2
- One-carbon metabolism by tetrahydropterines: 2, 4
- MLST: 2, 2
- Glutathione synthesis: 2, 2
- Glycerolipid and Glycerophospholipid Metabolism in Bacteria: 2, 16
- Threonine degradation: 1, 1
- Dihydroxyacetone kinases: 1, 1
- Methicillin resistance in Staphylococci: 1, 1
- Lysine degradation: 1, 1
- LOS core oligosaccharide biosynthesis: 1, 1
- Protein Acetylation and Deacetylation in Bacteria: 1, 1
- Biphenyl Degradation: 1, 1
- Di-Inositol-Phosphate biosynthesis: 1, 5
- Fructose utilization: 1, 4
- Calvin-Benson cycle: 1, 1
- Menaquinone and Phylloquinone Biosynthesis: 1, 1
- Lipid A-Ara4N pathway ( Polymyxin resistance ): 1, 2
- Respiratory dehydrogenases 1: 1, 3
- Fermentations: Mixed acid: 1, 8
- Glu-tRNA(Gln) transamidation: 1, 1
- Chorismate Synthesis: 1, 1
- tRNA modification Archaea Henri: 1, 1
- Quinate degradation: 1, 1
- Teichoic and lipoteichoic acids biosynthesis: 1, 2
- Fermentations: Lactate: 1, 1
- CMP-N-acetylneuraminate Biosynthesis: 1, 1
- Nudix proteins (nucleoside triphosphate hydrolases): 1, 2
- N-linked Glycosylation in Bacteria: 1, 9
- Maltose and Maltodextrin Utilization: 1, 2
- Fructooligosaccharides(FOS) and Raffinose Utilization: 1, 2
- Phenylalanine synthesis: 1, 1
- Serine-glyoxylate cycle: 1, 1
- tRNA processing: 1, 6
- Terminal cytochrome C oxidases: 1, 7
- Transport of Nickel and Cobalt: 1, 7
- Glyoxylate Synthesis: 1, 1

Biomass reaction Biomass: 34.7965 H2O + 40.1701 ATP + 0.00556904 NAD + 0.00556904 NADP + 0.00556904 CoA + 0.00556904 FAD + 0.00556904 Pyridoxal phosphate + 0.00556904 S-Adenosyl-L-methionine + 0.256013 L-Glutamate + 0.00556904 Mn2+ + 0.595803 Glycine + 0.00556904 Zn2+ + 0.500058 L-Alanine + 0.209101 GTP + 0.333546 L-Lysine + 0.234679 L-Aspartate + 0.00556904 Sulfate + 0.288275 L-Arginine + 0.129877 CTP + 0.256013 L-Glutamine + 0.209702 L-Serine + 0.00556904 Cu2+ + 0.149341 L-Methionine + 0.140267 UTP + 0.00556904 Ca2+ + 0.0551573 L-Tryptophan + 0.180562 L-Phenylalanine + 0.134251 L-Tyrosine + 0.0889802 L-Cysteine + 0.00556904 Cl- + 0.438657 L-Leucine + 0.00962207 dATP + 0.0926226 L-Histidine + 0.215426 L-Proline + 0.234679 L-Asparagine + 0.00556904 Co2+ + 0.411598 L-Valine + 0.246647 L-Threonine + 0.00556904 Calomide + 0.00556904 K+ + 0.00556904 Riboflavin + 0.0138701 dGTP + 0.00556904 Mg_Mg + 0.00556904 Spermidine + 0.282551 L-Isoleucine + 0.0138701 dCTP + 0.00962207 TTP + 0.0290879 Bactoprenyl diphosphate + 0.00556904 Fe2+ + 0.00556904 fe3 + 0.00556904 ACP + 0.00556904 2-Demethylmenaquinone 8 + 0.0290879 core oligosaccharide lipid A + 0.00556904 Menaquinone 8 + 0.0143985 phosphatidylethanolamine dioctadecanoyl + 0.0290879 Peptidoglycan polymer (n subunits) + 0.0143985 Diisoheptadecanoylphosphatidylethanolamine + 0.0143985 Dianteisoheptadecanoylphosphatidylethanolamine + 0.0143985 Stearoylcardiolipin (B. subtilis) + 0.0143985 Isoheptadecanoylcardiolipin (B. subtilis) + 0.0143985 Anteisoheptadecanoylcardiolipin (B. subtilis) + Protein biosynthesis + DNA replication + RNA transcription => 40 ADP + 39.9944 Phosphate + 0.602399 PPi + 40 H+ + 0.00556904 Dimethylbenzimidazole + 0.00556904 Cobinamide + Biomass + 0.00556904 apo-ACP + 0.0290879 Peptidoglycan polymer (n-1 subunits)